One subsystem of tarmod2 (hongzhonglu/AlphaGEM), a genome-scale metabolic model of Saccharomyces cerevisiae S288C: 357 reactions and 40 genes (part 3 of 3).

- phosphatidate (1-16:0, 2-16:1) + H2O => phosphate + diglyceride (1-16:0, 2-16:1) + 2 H+ in the vm. PA phosphatase (1-16:0, 2-16:1), vacuolar membrane (EC 3.1.3.4, 3.1.3.81), encoded by Q59TT9 or Q59W68 or Q5AH74 or A0A1D8PPA6. PMID 22345606. model.S(1658,1044) curated (PR #222)
- H2O + phosphatidate (1-16:0, 2-18:1) => phosphate + diglyceride (1-16:0, 2-18:1) + 2 H+ in the vm. PA phosphatase (1-16:0, 2-18:1), vacuolar membrane (EC 3.1.3.4, 3.1.3.81), encoded by Q59TT9 or Q59W68 or Q5AH74 or A0A1D8PPA6. PMID 22345606. model.S(1658,1045) curated (PR #222)
- H2O + phosphatidate (1-16:1, 2-16:1) => phosphate + diglyceride (1-16:1, 2-16:1) + 2 H+ in the vm. PA phosphatase (1-16:1, 2-16:1), vacuolar membrane (EC 3.1.3.4, 3.1.3.81), encoded by Q59TT9 or Q59W68 or Q5AH74 or A0A1D8PPA6. PMID 22345606. model.S(1658,1046) curated (PR #222)
- H2O + phosphatidate (1-16:1, 2-18:1) => phosphate + diglyceride (1-16:1, 2-18:1) + 2 H+ in the vm. PA phosphatase (1-16:1, 2-18:1), vacuolar membrane (EC 3.1.3.4, 3.1.3.81), encoded by Q59TT9 or Q59W68 or Q5AH74 or A0A1D8PPA6. PMID 22345606. model.S(1658,1047) curated (PR #222)
- H2O + phosphatidate (1-18:0, 2-16:1) => phosphate + diglyceride (1-18:0, 2-16:1) + 2 H+ in the vm. PA phosphatase (1-18:0, 2-16:1), vacuolar membrane (EC 3.1.3.4, 3.1.3.81), encoded by Q59TT9 or Q59W68 or Q5AH74 or A0A1D8PPA6. PMID 22345606. model.S(1658,1048) curated (PR #222)
- H2O + phosphatidate (1-18:0, 2-18:1) => phosphate + diglyceride (1-18:0, 2-18:1) + 2 H+ in the vm. PA phosphatase (1-18:0, 2-18:1), vacuolar membrane (EC 3.1.3.4, 3.1.3.81), encoded by Q59TT9 or Q59W68 or Q5AH74 or A0A1D8PPA6. PMID 22345606. model.S(1658,1049) curated (PR #222)
- H2O + phosphatidate (1-18:1, 2-16:1) => phosphate + diglyceride (1-18:1, 2-16:1) + 2 H+ in the vm. PA phosphatase (1-18:1, 2-16:1), vacuolar membrane (EC 3.1.3.4, 3.1.3.81), encoded by Q59TT9 or Q59W68 or Q5AH74 or A0A1D8PPA6. PMID 22345606. model.S(1658,1050) curated (PR #222)
- H2O + phosphatidate (1-18:1, 2-18:1) => phosphate + diglyceride (1-18:1, 2-18:1) + 2 H+ in the vm. PA phosphatase (1-18:1, 2-18:1), vacuolar membrane (EC 3.1.3.4, 3.1.3.81), encoded by Q59TT9 or Q59W68 or Q5AH74 or A0A1D8PPA6. PMID 22345606. model.S(1658,1051) curated (PR #222)
- phosphatidate (1-16:0, 2-16:1) + H2O => phosphate + diglyceride (1-16:0, 2-16:1) + 2 H+ in the gm. PA phosphatase (1-16:0, 2-16:1), Golgi membrane (EC 3.1.3.-, 3.1.3.4), encoded by Q59TT9 or Q59W68. PMID 22345606. model.S(1640,1052) curated (PR #222)
- H2O + phosphatidate (1-16:0, 2-18:1) => phosphate + diglyceride (1-16:0, 2-18:1) + 2 H+ in the gm. PA phosphatase (1-16:0, 2-18:1), Golgi membrane (EC 3.1.3.-, 3.1.3.4), encoded by Q59TT9 or Q59W68. PMID 22345606. model.S(1640,1053) curated (PR #222)
- H2O + phosphatidate (1-16:1, 2-16:1) => phosphate + diglyceride (1-16:1, 2-16:1) + 2 H+ in the gm. PA phosphatase (1-16:1, 2-16:1), Golgi membrane (EC 3.1.3.-, 3.1.3.4), encoded by Q59TT9 or Q59W68. PMID 22345606. model.S(1640,1054) curated (PR #222)
- H2O + phosphatidate (1-16:1, 2-18:1) => phosphate + diglyceride (1-16:1, 2-18:1) + 2 H+ in the gm. PA phosphatase (1-16:1, 2-18:1), Golgi membrane (EC 3.1.3.-, 3.1.3.4), encoded by Q59TT9 or Q59W68. PMID 22345606. model.S(1640,1055) curated (PR #222)
- H2O + phosphatidate (1-18:0, 2-16:1) => phosphate + diglyceride (1-18:0, 2-16:1) + 2 H+ in the gm. PA phosphatase (1-18:0, 2-16:1), Golgi membrane (EC 3.1.3.-, 3.1.3.4), encoded by Q59TT9 or Q59W68. PMID 22345606. model.S(1640,1056) curated (PR #222)
- H2O + phosphatidate (1-18:0, 2-18:1) => phosphate + diglyceride (1-18:0, 2-18:1) + 2 H+ in the gm. PA phosphatase (1-18:0, 2-18:1), Golgi membrane (EC 3.1.3.-, 3.1.3.4), encoded by Q59TT9 or Q59W68. PMID 22345606. model.S(1640,1057) curated (PR #222)
- H2O + phosphatidate (1-18:1, 2-16:1) => phosphate + diglyceride (1-18:1, 2-16:1) + 2 H+ in the gm. PA phosphatase (1-18:1, 2-16:1), Golgi membrane (EC 3.1.3.-, 3.1.3.4), encoded by Q59TT9 or Q59W68. PMID 22345606. model.S(1640,1058) curated (PR #222)
- H2O + phosphatidate (1-18:1, 2-18:1) => phosphate + diglyceride (1-18:1, 2-18:1) + 2 H+ in the gm. PA phosphatase (1-18:1, 2-18:1), Golgi membrane (EC 3.1.3.-, 3.1.3.4), encoded by Q59TT9 or Q59W68. PMID 22345606. model.S(1640,1059) curated (PR #222)
- palmitoyl-CoA + diglyceride (1-16:0, 2-16:1) => CoA + triglyceride (1-16:0, 2-16:1, 3-16:0) in the lp. diacylglycerol acyltransferase (1-16:0, 2-16:1, 3-16:0), lipid particle (EC 2.3.1.20, 2.3.1.22), encoded by Q59SS8. PMID 22345606.
- triglyceride (1-16:0, 2-16:1, 3-16:0) + H2O => H+ + palmitate + diglyceride (1-16:0, 2-16:1) in the lp. TAG lipase (1-16:0, 2-16:1, 3-16:0), lipid particle (EC 3.1.1.-, 3.1.1.3), encoded by A0A1D8PL60 or Q5A4N0 or A0A1D8PIX8 or Q5AM72 or A0A1D8PIA5 or A0A1D8PRJ0 or A0A1D8PDD7. PMID 22345606.
- palmitoleoyl-CoA(4-) + diglyceride (1-16:0, 2-16:1) => CoA + triglyceride (1-16:0, 2-16:1, 3-16:1) in the lp. diacylglycerol acyltransferase (1-16:0, 2-16:1, 3-16:1), lipid particle (EC 2.3.1.20, 2.3.1.22), encoded by Q59SS8. PMID 22345606.
- triglyceride (1-16:0, 2-16:1, 3-16:1) + H2O => H+ + palmitoleate + diglyceride (1-16:0, 2-16:1) in the lp. TAG lipase (1-16:0, 2-16:1, 3-16:1), lipid particle (EC 3.1.1.-, 3.1.1.3), encoded by A0A1D8PL60 or A0A1D8PIX8 or Q5AM72 or A0A1D8PIA5 or A0A1D8PRJ0 or A0A1D8PDD7. PMID 22345606.
- stearoyl-CoA + diglyceride (1-16:0, 2-16:1) => CoA + triglyceride (1-16:0, 2-16:1, 3-18:0) in the lp. diacylglycerol acyltransferase (1-16:0, 2-16:1, 3-18:0), lipid particle (EC 2.3.1.20, 2.3.1.22), encoded by Q59SS8. PMID 22345606.
- triglyceride (1-16:0, 2-16:1, 3-18:0) + H2O => H+ + stearate + diglyceride (1-16:0, 2-16:1) in the lp. TAG lipase (1-16:0, 2-16:1, 3-18:0), lipid particle (EC 3.1.1.-, 3.1.1.3), encoded by A0A1D8PL60 or A0A1D8PIX8 or Q5AM72 or A0A1D8PIA5 or A0A1D8PRJ0 or A0A1D8PDD7. PMID 22345606.
- oleoyl-CoA + diglyceride (1-16:0, 2-16:1) => CoA + triglyceride (1-16:0, 2-16:1, 3-18:1) in the lp. diacylglycerol acyltransferase (1-16:0, 2-16:1, 3-18:1), lipid particle (EC 2.3.1.20, 2.3.1.22), encoded by Q59SS8. PMID 22345606.
- triglyceride (1-16:0, 2-16:1, 3-18:1) + H2O => H+ + oleate + diglyceride (1-16:0, 2-16:1) in the lp. TAG lipase (1-16:0, 2-16:1, 3-18:1), lipid particle (EC 3.1.1.-, 3.1.1.3), encoded by A0A1D8PL60 or A0A1D8PIX8 or Q5AM72 or A0A1D8PIA5 or A0A1D8PRJ0 or A0A1D8PDD7. PMID 22345606.
- diglyceride (1-16:0, 2-16:1) + H2O => H+ + palmitoleate + 1-monoglyceride (16:0) in the lp. DAG lipase (1-16:0, 2-16:1), lipid particle (EC 3.1.1.3), encoded by A0A1D8PL60. PMID 22345606.
- H2O + 1-monoglyceride (16:0) => H+ + palmitate + glycerol in the lp. MAG lipase (1-16:0), lipid particle (EC 3.1.1.23), encoded by A0A1D8PR14 or A0A1D8PHY7 or Q5ABA5 or Q5ADY2 or A0A1D8PEQ8 or A0A1D8PHY7 or A0A1D8PJC7. PMID 22345606.
- palmitoyl-CoA + diglyceride (1-16:0, 2-18:1) => CoA + triglyceride (1-16:0, 2-18:1, 3-16:0) in the lp. diacylglycerol acyltransferase (1-16:0, 2-18:1, 3-16:0), lipid particle (EC 2.3.1.20, 2.3.1.22), encoded by Q59SS8. PMID 22345606.
- triglyceride (1-16:0, 2-18:1, 3-16:0) + H2O => H+ + palmitate + diglyceride (1-16:0, 2-18:1) in the lp. TAG lipase (1-16:0, 2-18:1, 3-16:0), lipid particle (EC 3.1.1.-, 3.1.1.3), encoded by A0A1D8PL60 or A0A1D8PIX8 or Q5AM72 or A0A1D8PIA5 or A0A1D8PRJ0 or A0A1D8PDD7. PMID 22345606.
- palmitoleoyl-CoA(4-) + diglyceride (1-16:0, 2-18:1) => CoA + triglyceride (1-16:0, 2-18:1, 3-16:1) in the lp. diacylglycerol acyltransferase (1-16:0, 2-18:1, 3-16:1), lipid particle (EC 2.3.1.20, 2.3.1.22), encoded by Q59SS8. PMID 22345606.
- triglyceride (1-16:0, 2-18:1, 3-16:1) + H2O => H+ + palmitoleate + diglyceride (1-16:0, 2-18:1) in the lp. TAG lipase (1-16:0, 2-18:1, 3-16:1), lipid particle (EC 3.1.1.-, 3.1.1.3), encoded by A0A1D8PL60 or A0A1D8PIX8 or Q5AM72 or A0A1D8PIA5 or A0A1D8PRJ0 or A0A1D8PDD7. PMID 22345606.
- stearoyl-CoA + diglyceride (1-16:0, 2-18:1) => CoA + triglyceride (1-16:0, 2-18:1, 3-18:0) in the lp. diacylglycerol acyltransferase (1-16:0, 2-18:1, 3-18:0), lipid particle (EC 2.3.1.20, 2.3.1.22), encoded by Q59SS8. PMID 22345606.
- triglyceride (1-16:0, 2-18:1, 3-18:0) + H2O => H+ + stearate + diglyceride (1-16:0, 2-18:1) in the lp. TAG lipase (1-16:0, 2-18:1, 3-18:0), lipid particle (EC 3.1.1.-, 3.1.1.3), encoded by A0A1D8PL60 or A0A1D8PIX8 or Q5AM72 or A0A1D8PIA5 or A0A1D8PRJ0 or A0A1D8PDD7. PMID 22345606.
- oleoyl-CoA + diglyceride (1-16:0, 2-18:1) => CoA + triglyceride (1-16:0, 2-18:1, 3-18:1) in the lp. diacylglycerol acyltransferase (1-16:0, 2-18:1, 3-18:1), lipid particle (EC 2.3.1.20, 2.3.1.22), encoded by Q59SS8. PMID 22345606.
- triglyceride (1-16:0, 2-18:1, 3-18:1) + H2O => H+ + oleate + diglyceride (1-16:0, 2-18:1) in the lp. TAG lipase (1-16:0, 2-18:1, 3-18:1), lipid particle (EC 3.1.1.-, 3.1.1.3), encoded by A0A1D8PL60 or A0A1D8PIX8 or Q5AM72 or A0A1D8PIA5 or A0A1D8PRJ0 or A0A1D8PDD7. PMID 22345606.
- diglyceride (1-16:0, 2-18:1) + H2O => H+ + oleate + 1-monoglyceride (16:0) in the lp. DAG lipase (1-16:0, 2-18:1), lipid particle (EC 3.1.1.3), encoded by A0A1D8PL60. PMID 22345606.
- palmitoyl-CoA + diglyceride (1-16:1, 2-16:1) => CoA + triglyceride (1-16:1, 2-16:1, 3-16:0) in the lp. diacylglycerol acyltransferase (1-16:1, 2-16:1, 3-16:0), lipid particle (EC 2.3.1.20, 2.3.1.22), encoded by Q59SS8. PMID 22345606.
- triglyceride (1-16:1, 2-16:1, 3-16:0) + H2O => H+ + palmitate + diglyceride (1-16:1, 2-16:1) in the lp. TAG lipase (1-16:1, 2-16:1, 3-16:0), lipid particle (EC 3.1.1.-, 3.1.1.3), encoded by A0A1D8PL60 or A0A1D8PIX8 or Q5AM72 or A0A1D8PIA5 or A0A1D8PRJ0 or A0A1D8PDD7. PMID 22345606.
- palmitoleoyl-CoA(4-) + diglyceride (1-16:1, 2-16:1) => CoA + triglyceride (1-16:1, 2-16:1, 3-16:1) in the lp. diacylglycerol acyltransferase (1-16:1, 2-16:1, 3-16:1), lipid particle (EC 2.3.1.20, 2.3.1.22), encoded by Q59SS8. PMID 22345606.
- triglyceride (1-16:1, 2-16:1, 3-16:1) + H2O => H+ + palmitoleate + diglyceride (1-16:1, 2-16:1) in the lp. TAG lipase (1-16:1, 2-16:1, 3-16:1), lipid particle (EC 3.1.1.-, 3.1.1.3), encoded by A0A1D8PL60 or A0A1D8PIX8 or Q5AM72 or A0A1D8PIA5 or A0A1D8PRJ0 or A0A1D8PDD7. PMID 22345606.
- stearoyl-CoA + diglyceride (1-16:1, 2-16:1) => CoA + triglyceride (1-16:1, 2-16:1, 3-18:0) in the lp. diacylglycerol acyltransferase (1-16:1, 2-16:1, 3-18:0), lipid particle (EC 2.3.1.20, 2.3.1.22), encoded by Q59SS8. PMID 22345606.
- triglyceride (1-16:1, 2-16:1, 3-18:0) + H2O => H+ + stearate + diglyceride (1-16:1, 2-16:1) in the lp. TAG lipase (1-16:1, 2-16:1, 3-18:0), lipid particle (EC 3.1.1.-, 3.1.1.3), encoded by A0A1D8PL60 or A0A1D8PIX8 or Q5AM72 or A0A1D8PIA5 or A0A1D8PRJ0 or A0A1D8PDD7. PMID 22345606.
- oleoyl-CoA + diglyceride (1-16:1, 2-16:1) => CoA + triglyceride (1-16:1, 2-16:1, 3-18:1) in the lp. diacylglycerol acyltransferase (1-16:1, 2-16:1, 3-18:1), lipid particle (EC 2.3.1.20, 2.3.1.22), encoded by Q59SS8. PMID 22345606.
- triglyceride (1-16:1, 2-16:1, 3-18:1) + H2O => H+ + oleate + diglyceride (1-16:1, 2-16:1) in the lp. TAG lipase (1-16:1, 2-16:1, 3-18:1), lipid particle (EC 3.1.1.-, 3.1.1.3), encoded by A0A1D8PL60 or A0A1D8PIX8 or Q5AM72 or A0A1D8PIA5 or A0A1D8PRJ0 or A0A1D8PDD7. PMID 22345606.
- diglyceride (1-16:1, 2-16:1) + H2O => H+ + palmitoleate + 1-monoglyceride (16:1) in the lp. DAG lipase (1-16:1, 2-16:1), lipid particle (EC 3.1.1.3), encoded by Q5A4N0 or A0A1D8PL60. PMID 22345606.
- H2O + 1-monoglyceride (16:1) => H+ + palmitoleate + glycerol in the lp. MAG lipase (1-16:1), lipid particle (EC 3.1.1.23), encoded by A0A1D8PR14 or A0A1D8PHY7 or Q5ABA5 or Q5ADY2 or A0A1D8PEQ8 or A0A1D8PHY7 or A0A1D8PJC7. PMID 22345606.
- palmitoyl-CoA + diglyceride (1-16:1, 2-18:1) => CoA + triglyceride (1-16:1, 2-18:1, 3-16:0) in the lp. diacylglycerol acyltransferase (1-16:1, 2-18:1, 3-16:0), lipid particle (EC 2.3.1.20, 2.3.1.22), encoded by Q59SS8. PMID 22345606.
- triglyceride (1-16:1, 2-18:1, 3-16:0) + H2O => H+ + palmitate + diglyceride (1-16:1, 2-18:1) in the lp. TAG lipase (1-16:1, 2-18:1, 3-16:0), lipid particle (EC 3.1.1.-, 3.1.1.3), encoded by A0A1D8PL60 or A0A1D8PIX8 or Q5AM72 or A0A1D8PIA5 or A0A1D8PRJ0 or A0A1D8PDD7. PMID 22345606.
- palmitoleoyl-CoA(4-) + diglyceride (1-16:1, 2-18:1) => CoA + triglyceride (1-16:1, 2-18:1, 3-16:1) in the lp. diacylglycerol acyltransferase (1-16:1, 2-18:1, 3-16:1), lipid particle (EC 2.3.1.20, 2.3.1.22), encoded by Q59SS8. PMID 22345606.
- triglyceride (1-16:1, 2-18:1, 3-16:1) + H2O => H+ + palmitoleate + diglyceride (1-16:1, 2-18:1) in the lp. TAG lipase (1-16:1, 2-18:1, 3-16:1), lipid particle (EC 3.1.1.-, 3.1.1.3), encoded by A0A1D8PL60 or A0A1D8PIX8 or Q5AM72 or A0A1D8PIA5 or A0A1D8PRJ0 or A0A1D8PDD7. PMID 22345606.
- stearoyl-CoA + diglyceride (1-16:1, 2-18:1) => CoA + triglyceride (1-16:1, 2-18:1, 3-18:0) in the lp. diacylglycerol acyltransferase (1-16:1, 2-18:1, 3-18:0), lipid particle (EC 2.3.1.20, 2.3.1.22), encoded by Q59SS8. PMID 22345606.
- triglyceride (1-16:1, 2-18:1, 3-18:0) + H2O => H+ + stearate + diglyceride (1-16:1, 2-18:1) in the lp. TAG lipase (1-16:1, 2-18:1, 3-18:0), lipid particle (EC 3.1.1.-, 3.1.1.3), encoded by A0A1D8PL60 or A0A1D8PIX8 or Q5AM72 or A0A1D8PIA5 or A0A1D8PRJ0 or A0A1D8PDD7. PMID 22345606.
- oleoyl-CoA + diglyceride (1-16:1, 2-18:1) => CoA + triglyceride (1-16:1, 2-18:1, 3-18:1) in the lp. diacylglycerol acyltransferase (1-16:1, 2-18:1, 3-18:1), lipid particle (EC 2.3.1.20, 2.3.1.22), encoded by Q59SS8. PMID 22345606.
- triglyceride (1-16:1, 2-18:1, 3-18:1) + H2O => H+ + oleate + diglyceride (1-16:1, 2-18:1) in the lp. TAG lipase (1-16:1, 2-18:1, 3-18:1), lipid particle (EC 3.1.1.-, 3.1.1.3), encoded by A0A1D8PL60 or A0A1D8PIX8 or Q5AM72 or A0A1D8PIA5 or A0A1D8PRJ0 or A0A1D8PDD7. PMID 22345606.
- diglyceride (1-16:1, 2-18:1) + H2O => H+ + oleate + 1-monoglyceride (16:1) in the lp. DAG lipase (1-16:1, 2-18:1), lipid particle (EC 3.1.1.3), encoded by A0A1D8PL60. PMID 22345606.
- palmitoyl-CoA + diglyceride (1-18:0, 2-16:1) => CoA + triglyceride (1-18:0, 2-16:1, 3-16:0) in the lp. diacylglycerol acyltransferase (1-18:0, 2-16:1, 3-16:0), lipid particle (EC 2.3.1.20, 2.3.1.22), encoded by Q59SS8. PMID 22345606.
- triglyceride (1-18:0, 2-16:1, 3-16:0) + H2O => H+ + palmitate + diglyceride (1-18:0, 2-16:1) in the lp. TAG lipase (1-18:0, 2-16:1, 3-16:0), lipid particle (EC 3.1.1.-, 3.1.1.3), encoded by A0A1D8PL60 or A0A1D8PIX8 or Q5AM72 or A0A1D8PIA5 or A0A1D8PRJ0 or A0A1D8PDD7. PMID 22345606.
- palmitoleoyl-CoA(4-) + diglyceride (1-18:0, 2-16:1) => CoA + triglyceride (1-18:0, 2-16:1, 3-16:1) in the lp. diacylglycerol acyltransferase (1-18:0, 2-16:1, 3-16:1), lipid particle (EC 2.3.1.20, 2.3.1.22), encoded by Q59SS8. PMID 22345606.
- triglyceride (1-18:0, 2-16:1, 3-16:1) + H2O => H+ + palmitoleate + diglyceride (1-18:0, 2-16:1) in the lp. TAG lipase (1-18:0, 2-16:1, 3-16:1), lipid particle (EC 3.1.1.-, 3.1.1.3), encoded by A0A1D8PL60 or A0A1D8PIX8 or Q5AM72 or A0A1D8PIA5 or A0A1D8PRJ0 or A0A1D8PDD7. PMID 22345606.
- stearoyl-CoA + diglyceride (1-18:0, 2-16:1) => CoA + triglyceride (1-18:0, 2-16:1, 3-18:0) in the lp. diacylglycerol acyltransferase (1-18:0, 2-16:1, 3-18:0), lipid particle (EC 2.3.1.20, 2.3.1.22), encoded by Q59SS8. PMID 22345606.
- triglyceride (1-18:0, 2-16:1, 3-18:0) + H2O => H+ + stearate + diglyceride (1-18:0, 2-16:1) in the lp. TAG lipase (1-18:0, 2-16:1, 3-18:0), lipid particle (EC 3.1.1.-, 3.1.1.3), encoded by A0A1D8PL60 or A0A1D8PIX8 or Q5AM72 or A0A1D8PIA5 or A0A1D8PRJ0 or A0A1D8PDD7. PMID 22345606.
- oleoyl-CoA + diglyceride (1-18:0, 2-16:1) => CoA + triglyceride (1-18:0, 2-16:1, 3-18:1) in the lp. diacylglycerol acyltransferase (1-18:0, 2-16:1, 3-18:1), lipid particle (EC 2.3.1.20, 2.3.1.22), encoded by Q59SS8. PMID 22345606.
- triglyceride (1-18:0, 2-16:1, 3-18:1) + H2O => H+ + oleate + diglyceride (1-18:0, 2-16:1) in the lp. TAG lipase (1-18:0, 2-16:1, 3-18:1), lipid particle (EC 3.1.1.-, 3.1.1.3), encoded by A0A1D8PL60 or A0A1D8PIX8 or Q5AM72 or A0A1D8PIA5 or A0A1D8PRJ0 or A0A1D8PDD7. PMID 22345606.
- diglyceride (1-18:0, 2-16:1) + H2O => H+ + palmitoleate + 1-monoglyceride (18:0) in the lp. DAG lipase (1-18:0, 2-16:1), lipid particle (EC 3.1.1.3), encoded by A0A1D8PL60. PMID 22345606.
- H2O + 1-monoglyceride (18:0) => H+ + stearate + glycerol in the lp. MAG lipase (1-18:0), lipid particle (EC 3.1.1.23), encoded by A0A1D8PR14 or A0A1D8PHY7 or Q5ABA5 or Q5ADY2 or A0A1D8PEQ8 or A0A1D8PHY7 or A0A1D8PJC7. PMID 22345606.
- palmitoyl-CoA + diglyceride (1-18:0, 2-18:1) => CoA + triglyceride (1-18:0, 2-18:1, 3-16:0) in the lp. diacylglycerol acyltransferase (1-18:0, 2-18:1, 3-16:0), lipid particle (EC 2.3.1.20, 2.3.1.22), encoded by Q59SS8. PMID 22345606.
- triglyceride (1-18:0, 2-18:1, 3-16:0) + H2O => H+ + palmitate + diglyceride (1-18:0, 2-18:1) in the lp. TAG lipase (1-18:0, 2-18:1, 3-16:0), lipid particle (EC 3.1.1.-, 3.1.1.3), encoded by A0A1D8PL60 or A0A1D8PIX8 or Q5AM72 or A0A1D8PIA5 or A0A1D8PRJ0 or A0A1D8PDD7. PMID 22345606.
- palmitoleoyl-CoA(4-) + diglyceride (1-18:0, 2-18:1) => CoA + triglyceride (1-18:0, 2-18:1, 3-16:1) in the lp. diacylglycerol acyltransferase (1-18:0, 2-18:1, 3-16:1), lipid particle (EC 2.3.1.20, 2.3.1.22), encoded by Q59SS8. PMID 22345606.
- triglyceride (1-18:0, 2-18:1, 3-16:1) + H2O => H+ + palmitoleate + diglyceride (1-18:0, 2-18:1) in the lp. TAG lipase (1-18:0, 2-18:1, 3-16:1), lipid particle (EC 3.1.1.-, 3.1.1.3), encoded by A0A1D8PL60 or A0A1D8PIX8 or Q5AM72 or A0A1D8PIA5 or A0A1D8PRJ0 or A0A1D8PDD7. PMID 22345606.
- stearoyl-CoA + diglyceride (1-18:0, 2-18:1) => CoA + triglyceride (1-18:0, 2-18:1, 3-18:0) in the lp. diacylglycerol acyltransferase (1-18:0, 2-18:1, 3-18:0), lipid particle (EC 2.3.1.20, 2.3.1.22), encoded by Q59SS8. PMID 22345606.
- triglyceride (1-18:0, 2-18:1, 3-18:0) + H2O => H+ + stearate + diglyceride (1-18:0, 2-18:1) in the lp. TAG lipase (1-18:0, 2-18:1, 3-18:0), lipid particle (EC 3.1.1.-, 3.1.1.3), encoded by A0A1D8PL60 or A0A1D8PIX8 or Q5AM72 or A0A1D8PIA5 or A0A1D8PRJ0 or A0A1D8PDD7. PMID 22345606.
- oleoyl-CoA + diglyceride (1-18:0, 2-18:1) => CoA + triglyceride (1-18:0, 2-18:1, 3-18:1) in the lp. diacylglycerol acyltransferase (1-18:0, 2-18:1, 3-18:1), lipid particle (EC 2.3.1.20, 2.3.1.22), encoded by Q59SS8. PMID 22345606.
- triglyceride (1-18:0, 2-18:1, 3-18:1) + H2O => H+ + oleate + diglyceride (1-18:0, 2-18:1) in the lp. TAG lipase (1-18:0, 2-18:1, 3-18:1), lipid particle (EC 3.1.1.-, 3.1.1.3), encoded by A0A1D8PL60 or A0A1D8PIX8 or Q5AM72 or A0A1D8PIA5 or A0A1D8PRJ0 or A0A1D8PDD7. PMID 22345606.
- diglyceride (1-18:0, 2-18:1) + H2O => H+ + oleate + 1-monoglyceride (18:0) in the lp. DAG lipase (1-18:0, 2-18:1), lipid particle (EC 3.1.1.3), encoded by A0A1D8PL60. PMID 22345606.
- palmitoyl-CoA + diglyceride (1-18:1, 2-16:1) => CoA + triglyceride (1-18:1, 2-16:1, 3-16:0) in the lp. diacylglycerol acyltransferase (1-18:1, 2-16:1, 3-16:0), lipid particle (EC 2.3.1.20, 2.3.1.22), encoded by Q59SS8. PMID 22345606.
- triglyceride (1-18:1, 2-16:1, 3-16:0) + H2O => H+ + palmitate + diglyceride (1-18:1, 2-16:1) in the lp. TAG lipase (1-18:1, 2-16:1, 3-16:0), lipid particle (EC 3.1.1.-, 3.1.1.3), encoded by A0A1D8PL60 or A0A1D8PIX8 or Q5AM72 or A0A1D8PIA5 or A0A1D8PRJ0 or A0A1D8PDD7. PMID 22345606.
- palmitoleoyl-CoA(4-) + diglyceride (1-18:1, 2-16:1) => CoA + triglyceride (1-18:1, 2-16:1, 3-16:1) in the lp. diacylglycerol acyltransferase (1-18:1, 2-16:1, 3-16:1), lipid particle (EC 2.3.1.20, 2.3.1.22), encoded by Q59SS8. PMID 22345606.
- triglyceride (1-18:1, 2-16:1, 3-16:1) + H2O => H+ + palmitoleate + diglyceride (1-18:1, 2-16:1) in the lp. TAG lipase (1-18:1, 2-16:1, 3-16:1), lipid particle (EC 3.1.1.-, 3.1.1.3), encoded by A0A1D8PL60 or A0A1D8PIX8 or Q5AM72 or A0A1D8PIA5 or A0A1D8PRJ0 or A0A1D8PDD7. PMID 22345606.
- stearoyl-CoA + diglyceride (1-18:1, 2-16:1) => CoA + triglyceride (1-18:1, 2-16:1, 3-18:0) in the lp. diacylglycerol acyltransferase (1-18:1, 2-16:1, 3-18:0), lipid particle (EC 2.3.1.20, 2.3.1.22), encoded by Q59SS8. PMID 22345606.
- triglyceride (1-18:1, 2-16:1, 3-18:0) + H2O => H+ + stearate + diglyceride (1-18:1, 2-16:1) in the lp. TAG lipase (1-18:1, 2-16:1, 3-18:0), lipid particle (EC 3.1.1.-, 3.1.1.3), encoded by A0A1D8PL60 or A0A1D8PIX8 or Q5AM72 or A0A1D8PIA5 or A0A1D8PRJ0 or A0A1D8PDD7. PMID 22345606.
- oleoyl-CoA + diglyceride (1-18:1, 2-16:1) => CoA + triglyceride (1-18:1, 2-16:1, 3-18:1) in the lp. diacylglycerol acyltransferase (1-18:1, 2-16:1, 3-18:1), lipid particle (EC 2.3.1.20, 2.3.1.22), encoded by Q59SS8. PMID 22345606.
- triglyceride (1-18:1, 2-16:1, 3-18:1) + H2O => H+ + oleate + diglyceride (1-18:1, 2-16:1) in the lp. TAG lipase (1-18:1, 2-16:1, 3-18:1), lipid particle (EC 3.1.1.-, 3.1.1.3), encoded by A0A1D8PL60 or A0A1D8PIX8 or Q5AM72 or A0A1D8PIA5 or A0A1D8PRJ0 or A0A1D8PDD7. PMID 22345606.
- diglyceride (1-18:1, 2-16:1) + H2O => H+ + palmitoleate + 1-monoglyceride (18:1) in the lp. DAG lipase (1-18:1, 2-16:1), lipid particle (EC 3.1.1.3), encoded by A0A1D8PL60. PMID 22345606.
- H2O + 1-monoglyceride (18:1) => H+ + oleate + glycerol in the lp. MAG lipase (1-18:1), lipid particle (EC 3.1.1.23), encoded by A0A1D8PR14 or A0A1D8PHY7 or Q5ABA5 or Q5ADY2 or A0A1D8PEQ8 or A0A1D8PHY7 or A0A1D8PJC7. PMID 22345606.
- palmitoyl-CoA + diglyceride (1-18:1, 2-18:1) => CoA + triglyceride (1-18:1, 2-18:1, 3-16:0) in the lp. diacylglycerol acyltransferase (1-18:1, 2-18:1, 3-16:0), lipid particle (EC 2.3.1.20, 2.3.1.22), encoded by Q59SS8. PMID 22345606.
- triglyceride (1-18:1, 2-18:1, 3-16:0) + H2O => H+ + palmitate + diglyceride (1-18:1, 2-18:1) in the lp. TAG lipase (1-18:1, 2-18:1, 3-16:0), lipid particle (EC 3.1.1.-, 3.1.1.3), encoded by A0A1D8PL60 or A0A1D8PIX8 or Q5AM72 or A0A1D8PIA5 or A0A1D8PRJ0 or A0A1D8PDD7. PMID 22345606.
- palmitoleoyl-CoA(4-) + diglyceride (1-18:1, 2-18:1) => CoA + triglyceride (1-18:1, 2-18:1, 3-16:1) in the lp. diacylglycerol acyltransferase (1-18:1, 2-18:1, 3-16:1), lipid particle (EC 2.3.1.20, 2.3.1.22), encoded by Q59SS8. PMID 22345606.
- triglyceride (1-18:1, 2-18:1, 3-16:1) + H2O => H+ + palmitoleate + diglyceride (1-18:1, 2-18:1) in the lp. TAG lipase (1-18:1, 2-18:1, 3-16:1), lipid particle (EC 3.1.1.-, 3.1.1.3), encoded by A0A1D8PL60 or A0A1D8PIX8 or Q5AM72 or A0A1D8PIA5 or A0A1D8PRJ0 or A0A1D8PDD7. PMID 22345606.
- stearoyl-CoA + diglyceride (1-18:1, 2-18:1) => CoA + triglyceride (1-18:1, 2-18:1, 3-18:0) in the lp. diacylglycerol acyltransferase (1-18:1, 2-18:1, 3-18:0), lipid particle (EC 2.3.1.20, 2.3.1.22), encoded by Q59SS8. PMID 22345606.
- triglyceride (1-18:1, 2-18:1, 3-18:0) + H2O => H+ + stearate + diglyceride (1-18:1, 2-18:1) in the lp. TAG lipase (1-18:1, 2-18:1, 3-18:0), lipid particle (EC 3.1.1.-, 3.1.1.3), encoded by A0A1D8PL60 or A0A1D8PIX8 or Q5AM72 or A0A1D8PIA5 or A0A1D8PRJ0 or A0A1D8PDD7. PMID 22345606.
- oleoyl-CoA + diglyceride (1-18:1, 2-18:1) => CoA + triglyceride (1-18:1, 2-18:1, 3-18:1) in the lp. diacylglycerol acyltransferase (1-18:1, 2-18:1, 3-18:1), lipid particle (EC 2.3.1.20, 2.3.1.22), encoded by Q59SS8. PMID 22345606.
- triglyceride (1-18:1, 2-18:1, 3-18:1) + H2O => H+ + oleate + diglyceride (1-18:1, 2-18:1) in the lp. TAG lipase (1-18:1, 2-18:1, 3-18:1), lipid particle (EC 3.1.1.-, 3.1.1.3), encoded by A0A1D8PL60 or A0A1D8PIX8 or Q5AM72 or A0A1D8PIA5 or A0A1D8PRJ0 or A0A1D8PDD7. PMID 22345606.
- diglyceride (1-18:1, 2-18:1) + H2O => H+ + oleate + 1-monoglyceride (18:1) in the lp. DAG lipase (1-18:1, 2-18:1), lipid particle (EC 3.1.1.3), encoded by A0A1D8PL60. PMID 22345606.
- H2O + 1,2-diacylglycerol 3-diphosphate (1-16:0, 2-16:1) => phosphatidate (1-16:0, 2-16:1) + phosphate + 2 H+ in the vm. DGPP phosphatase (1-16:0, 2-16:1), vacuolar membrane (EC 3.1.3.4, 3.1.3.81), encoded by Q59TT9 or Q59W68 or Q5AH74 or A0A1D8PPA6. PMID 22345606. model.S(1658,1898) curated (PR #222)
- phosphatidate (1-16:0, 2-16:1) + H+ + ATP <=> ADP + 1,2-diacylglycerol 3-diphosphate (1-16:0, 2-16:1) in the vm. PA kinase (1-16:0, 2-16:1), vacuolar membrane, no gene assigned. model.S(1658,2942) curated (PR #222)
- H2O + 1,2-diacylglycerol 3-diphosphate (1-16:1, 2-16:1) => phosphate + phosphatidate (1-16:1, 2-16:1) + 2 H+ in the vm. DGPP phosphatase (1-16:1, 2-16:1), vacuolar membrane (EC 3.1.3.4, 3.1.3.81), encoded by Q59TT9 or Q59W68 or Q5AH74 or A0A1D8PPA6. PMID 22345606. model.S(1658,1899) curated (PR #222)
- phosphatidate (1-16:1, 2-16:1) + H+ + ATP <=> ADP + 1,2-diacylglycerol 3-diphosphate (1-16:1, 2-16:1) in the vm. PA kinase (1-16:1, 2-16:1), vacuolar membrane, no gene assigned. model.S(1658,2943) curated (PR #222)
- H2O + 1,2-diacylglycerol 3-diphosphate (1-18:0, 2-16:1) => phosphate + phosphatidate (1-18:0, 2-16:1) + 2 H+ in the vm. DGPP phosphatase (1-18:0, 2-16:1), vacuolar membrane (EC 3.1.3.4, 3.1.3.81), encoded by Q59TT9 or Q59W68 or Q5AH74 or A0A1D8PPA6. PMID 22345606. model.S(1658,1900) curated (PR #222)
- phosphatidate (1-18:0, 2-16:1) + H+ + ATP <=> ADP + 1,2-diacylglycerol 3-diphosphate (1-18:0, 2-16:1) in the vm. PA kinase (1-18:0, 2-16:1), vacuolar membrane, no gene assigned. model.S(1658,2944) curated (PR #222)
- H2O + 1,2-diacylglycerol 3-diphosphate (1-18:1, 2-16:1) => phosphate + phosphatidate (1-18:1, 2-16:1) + 2 H+ in the vm. DGPP phosphatase (1-18:1, 2-16:1), vacuolar membrane (EC 3.1.3.4, 3.1.3.81), encoded by Q59TT9 or Q59W68 or Q5AH74 or A0A1D8PPA6. PMID 22345606. model.S(1658,1901) curated (PR #222)
- phosphatidate (1-18:1, 2-16:1) + H+ + ATP <=> ADP + 1,2-diacylglycerol 3-diphosphate (1-18:1, 2-16:1) in the vm. PA kinase (1-18:1, 2-16:1), vacuolar membrane, no gene assigned. model.S(1658,2945) curated (PR #222)
- H2O + 1,2-diacylglycerol 3-diphosphate (1-16:0, 2-18:1) => phosphate + phosphatidate (1-16:0, 2-18:1) + 2 H+ in the vm. DGPP phosphatase (1-16:0, 2-18:1), vacuolar membrane (EC 3.1.3.4, 3.1.3.81), encoded by Q59TT9 or Q59W68 or Q5AH74 or A0A1D8PPA6. PMID 22345606. model.S(1658,1902) curated (PR #222)
- phosphatidate (1-16:0, 2-18:1) + H+ + ATP <=> ADP + 1,2-diacylglycerol 3-diphosphate (1-16:0, 2-18:1) in the vm. PA kinase (1-16:0, 2-18:1), vacuolar membrane, no gene assigned. model.S(1658,2946) curated (PR #222)
- H2O + 1,2-diacylglycerol 3-diphosphate (1-16:1, 2-18:1) => phosphate + phosphatidate (1-16:1, 2-18:1) + 2 H+ in the vm. DGPP phosphatase (1-16:1, 2-18:1), vacuolar membrane (EC 3.1.3.4, 3.1.3.81), encoded by Q59TT9 or Q59W68 or Q5AH74 or A0A1D8PPA6. PMID 22345606. model.S(1658,1903) curated (PR #222)
- phosphatidate (1-16:1, 2-18:1) + H+ + ATP <=> ADP + 1,2-diacylglycerol 3-diphosphate (1-16:1, 2-18:1) in the vm. PA kinase (1-16:1, 2-18:1), vacuolar membrane, no gene assigned. model.S(1658,2947) curated (PR #222)
- H2O + 1,2-diacylglycerol 3-diphosphate (1-18:0, 2-18:1) => phosphate + phosphatidate (1-18:0, 2-18:1) + 2 H+ in the vm. DGPP phosphatase (1-18:0, 2-18:1), vacuolar membrane (EC 3.1.3.4, 3.1.3.81), encoded by Q59TT9 or Q59W68 or Q5AH74 or A0A1D8PPA6. PMID 22345606. model.S(1658,1904) curated (PR #222)
- phosphatidate (1-18:0, 2-18:1) + H+ + ATP <=> ADP + 1,2-diacylglycerol 3-diphosphate (1-18:0, 2-18:1) in the vm. PA kinase (1-18:0, 2-18:1), vacuolar membrane, no gene assigned. model.S(1658,2948) curated (PR #222)
- H2O + 1,2-diacylglycerol 3-diphosphate (1-18:1, 2-18:1) => phosphate + phosphatidate (1-18:1, 2-18:1) + 2 H+ in the vm. DGPP phosphatase (1-18:1, 2-18:1), vacuolar membrane (EC 3.1.3.4, 3.1.3.81), encoded by Q59TT9 or Q59W68 or Q5AH74 or A0A1D8PPA6. PMID 22345606. model.S(1658,1905) curated (PR #222)
- phosphatidate (1-18:1, 2-18:1) + H+ + ATP <=> ADP + 1,2-diacylglycerol 3-diphosphate (1-18:1, 2-18:1) in the vm. PA kinase (1-18:1, 2-18:1), vacuolar membrane, no gene assigned. model.S(1658,2949) curated (PR #222)
- H2O + 1,2-diacylglycerol 3-diphosphate (1-16:0, 2-16:1) => phosphatidate (1-16:0, 2-16:1) + phosphate + 2 H+ in the gm. DGPP phosphatase (1-16:0, 2-16:1), Golgi membrane (EC 3.1.3.-, 3.1.3.4), encoded by Q59TT9 or Q59W68. PMID 22345606. model.S(1640,1906) curated (PR #222)
- phosphatidate (1-16:0, 2-16:1) + H+ + ATP <=> ADP + 1,2-diacylglycerol 3-diphosphate (1-16:0, 2-16:1) in the gm. PA kinase (1-16:0, 2-16:1), Golgi membrane, no gene assigned. model.S(1640,2934) curated (PR #222)
- H2O + 1,2-diacylglycerol 3-diphosphate (1-16:1, 2-16:1) => phosphate + phosphatidate (1-16:1, 2-16:1) + 2 H+ in the gm. DGPP phosphatase (1-16:1, 2-16:1), Golgi membrane (EC 3.1.3.-, 3.1.3.4), encoded by Q59TT9 or Q59W68. PMID 22345606. model.S(1640,1907) curated (PR #222)
- phosphatidate (1-16:1, 2-16:1) + H+ + ATP <=> ADP + 1,2-diacylglycerol 3-diphosphate (1-16:1, 2-16:1) in the gm. PA kinase (1-16:1, 2-16:1), Golgi membrane, no gene assigned. model.S(1640,2935) curated (PR #222)
- H2O + 1,2-diacylglycerol 3-diphosphate (1-18:0, 2-16:1) => phosphate + phosphatidate (1-18:0, 2-16:1) + 2 H+ in the gm. DGPP phosphatase (1-18:0, 2-16:1), Golgi membrane (EC 3.1.3.-, 3.1.3.4), encoded by Q59TT9 or Q59W68. PMID 22345606. model.S(1640,1908) curated (PR #222)
- phosphatidate (1-18:0, 2-16:1) + H+ + ATP <=> ADP + 1,2-diacylglycerol 3-diphosphate (1-18:0, 2-16:1) in the gm. PA kinase (1-18:0, 2-16:1), Golgi membrane, no gene assigned. model.S(1640,2936) curated (PR #222)
- H2O + 1,2-diacylglycerol 3-diphosphate (1-18:1, 2-16:1) => phosphate + phosphatidate (1-18:1, 2-16:1) + 2 H+ in the gm. DGPP phosphatase (1-18:1, 2-16:1), Golgi membrane (EC 3.1.3.-, 3.1.3.4), encoded by Q59TT9 or Q59W68. PMID 22345606. model.S(1640,1909) curated (PR #222)
- phosphatidate (1-18:1, 2-16:1) + H+ + ATP <=> ADP + 1,2-diacylglycerol 3-diphosphate (1-18:1, 2-16:1) in the gm. PA kinase (1-18:1, 2-16:1), Golgi membrane, no gene assigned. model.S(1640,2937) curated (PR #222)
- H2O + 1,2-diacylglycerol 3-diphosphate (1-16:0, 2-18:1) => phosphate + phosphatidate (1-16:0, 2-18:1) + 2 H+ in the gm. DGPP phosphatase (1-16:0, 2-18:1), Golgi membrane (EC 3.1.3.-, 3.1.3.4), encoded by Q59TT9 or Q59W68. PMID 22345606. model.S(1640,1910) curated (PR #222)
- phosphatidate (1-16:0, 2-18:1) + H+ + ATP <=> ADP + 1,2-diacylglycerol 3-diphosphate (1-16:0, 2-18:1) in the gm. PA kinase (1-16:0, 2-18:1), Golgi membrane, no gene assigned. model.S(1640,2938) curated (PR #222)
- H2O + 1,2-diacylglycerol 3-diphosphate (1-16:1, 2-18:1) => phosphate + phosphatidate (1-16:1, 2-18:1) + 2 H+ in the gm. DGPP phosphatase (1-16:1, 2-18:1), Golgi membrane (EC 3.1.3.-, 3.1.3.4), encoded by Q59TT9 or Q59W68. PMID 22345606. model.S(1640,1911) curated (PR #222)
- phosphatidate (1-16:1, 2-18:1) + H+ + ATP <=> ADP + 1,2-diacylglycerol 3-diphosphate (1-16:1, 2-18:1) in the gm. PA kinase (1-16:1, 2-18:1), Golgi membrane, no gene assigned. model.S(1640,2939) curated (PR #222)
- H2O + 1,2-diacylglycerol 3-diphosphate (1-18:0, 2-18:1) => phosphate + phosphatidate (1-18:0, 2-18:1) + 2 H+ in the gm. DGPP phosphatase (1-18:0, 2-18:1), Golgi membrane (EC 3.1.3.-, 3.1.3.4), encoded by Q59TT9 or Q59W68. PMID 22345606. model.S(1640,1912) curated (PR #222)
- phosphatidate (1-18:0, 2-18:1) + H+ + ATP <=> ADP + 1,2-diacylglycerol 3-diphosphate (1-18:0, 2-18:1) in the gm. PA kinase (1-18:0, 2-18:1), Golgi membrane, no gene assigned. model.S(1640,2940) curated (PR #222)
- H2O + 1,2-diacylglycerol 3-diphosphate (1-18:1, 2-18:1) => phosphate + phosphatidate (1-18:1, 2-18:1) + 2 H+ in the gm. DGPP phosphatase (1-18:1, 2-18:1), Golgi membrane (EC 3.1.3.-, 3.1.3.4), encoded by Q59TT9 or Q59W68. PMID 22345606. model.S(1640,1913) curated (PR #222)
- phosphatidate (1-18:1, 2-18:1) + H+ + ATP <=> ADP + 1,2-diacylglycerol 3-diphosphate (1-18:1, 2-18:1) in the gm. PA kinase (1-18:1, 2-18:1), Golgi membrane, no gene assigned. model.S(1640,2941) curated (PR #222)

Subsystem: Glycerolipid metabolism